Lactobacillus crispatus strain UMNLC9 (Tjmoutinho/Lactobacillus): Pentose phosphate pathway
Organism: Lactobacillus crispatus
15 reactions and 13 genes.
The model file names no subsystems; reactions are grouped by the subsystem or pathway that their identifiers have in BiGG, VMH, KEGG or MetaCyc, so a group may be only a fragment of its pathway.

1. ATP:D-ribose 5-phosphotransferase (rxn00772_c), EC 2.7.1.15
   ATP + D-Ribose <=> ADP + H+ + ribose-5-phosphate  (cytosol)
   Genes: 47770__SBML_DOTHSBML_DOT__peg_._364

2. ATP:D-ribose-5-phosphate diphosphotransferase (rxn00770_c), EC 2.7.6.1
   ATP + ribose-5-phosphate <=> AMP + H+ + PRPP  (cytosol)
   Genes: 47770__SBML_DOTHSBML_DOT__peg_._1317 or 47770__SBML_DOTHSBML_DOT__peg_._653

3. D-Ribose 1,5-phosphomutase (rxn00778_c), EC 5.4.2.2, 5.4.2.7
   Ribose 1-phosphate <=> ribose-5-phosphate  (cytosol)
   Genes: 47770__SBML_DOTHSBML_DOT__peg_._1391

4. ATP:2-dehydro-3-deoxy-D-gluconate 6-phosphotransferase (rxn01123_c), EC 2.7.1.178, 2.7.1.45
   ATP + 2-keto-3-deoxygluconate <=> ADP + H+ + 2-Keto-3-deoxy-6-phosphogluconate  (cytosol)
   Genes: 47770__SBML_DOTHSBML_DOT__peg_._1400

5. 2-dehydro-3-deoxy-D-gluconate-6-phosphate D-glyceraldehyde-3-phosphate-lyase (rxn03884_c), EC 4.1.2.-, 4.1.2.14
   2-Keto-3-deoxy-6-phosphogluconate <=> Pyruvate + Glyceraldehyde3-phosphate  (cytosol)
   Genes: 47770__SBML_DOTHSBML_DOT__peg_._888 and 47770__SBML_DOTHSBML_DOT__peg_._888

6. Sedoheptulose-7-phosphate:D-glyceraldehyde-3-phosphate glycolaldehyde transferase (rxn01200_c), EC 2.2.1.1
   Glyceraldehyde3-phosphate + Sedoheptulose7-phosphate => ribose-5-phosphate + D-Xylulose5-phosphate  (cytosol)

7. D-Ribulose-5-phosphate 3-epimerase (rxn01116_c), EC 5.1.3.1
   D-Ribulose5-phosphate <=> D-Xylulose5-phosphate  (cytosol)
   Genes: 47770__SBML_DOTHSBML_DOT__peg_._1047

8. D-Xylulose 5-phosphate D-glyceraldehyde-3-phosphate-lyase (adding phosphate; acetyl-phosphate-forming) (rxn01187_c), EC 4.1.2.22, 4.1.2.9
   Phosphate + D-Xylulose5-phosphate => H2O + Glyceraldehyde3-phosphate + Acetylphosphate  (cytosol)
   Genes: 47770__SBML_DOTHSBML_DOT__peg_._372

9. ATP:(R)-glycerate 2-phosphotransferase (rxn08647_c), EC 2.7.1.-, 2.7.1.165, 2.7.1.31
   ATP + Glycerate <=> ADP + H+ + 2-Phospho-D-glycerate  (cytosol)
   Genes: 47770__SBML_DOTHSBML_DOT__peg_._1761

10. Deoxyribokinase (rxn01987_c), EC 2.7.1.15
   ADP + H+ + deoxyribose-5-phosphate <=> ATP + Thyminose  (cytosol)
   Genes: 47770__SBML_DOTHSBML_DOT__peg_._364

11. ATP:D-Gluconate 6-phosphotransferase (rxn01275_c), EC 2.7.1.12
   ATP + GLCN <=> ADP + H+ + 6-Phospho-D-gluconate  (cytosol)
   Genes: 47770__SBML_DOTHSBML_DOT__peg_._1855 or 47770__SBML_DOTHSBML_DOT__peg_._1855

12. 6-Phospho-D-gluconate:NADP+ 2-oxidoreductase (decarboxylating) (rxn01115_c), EC 1.1.1.351, 1.1.1.44
   NADP + 6-Phospho-D-gluconate => NADPH + CO2 + D-Ribulose5-phosphate  (cytosol)
   Genes: 47770__SBML_DOTHSBML_DOT__peg_._38

13. D-ribose-5-phosphate aldose-ketose-isomerase (rxn00777_c), EC 5.3.1.6
   D-Ribulose5-phosphate => ribose-5-phosphate  (cytosol)

14. beta-D-Glucose-6-phosphate:NADP+ 1-oxoreductase (rxn01975_c), EC 1.1.1.49
   NADP + beta-D-Glucose 6-phosphate <=> NADPH + H+ + 6-phospho-D-glucono-1-5-lactone  (cytosol)
   Genes: 47770__SBML_DOTHSBML_DOT__peg_._1909

15. 6-Phospho-D-glucono-1,5-lactone lactonohydrolase (rxn01476_c), EC 3.1.1.31
   H2O + 6-phospho-D-glucono-1-5-lactone => H+ + 6-Phospho-D-gluconate  (cytosol)
   Genes: 47770__SBML_DOTHSBML_DOT__peg_._486